Glyoxylate and dicarboxylate metabolism in Bacillus subtilis str. 168
Subsystem of AGORA 1.03 Bacillus subtilis str. 168, a genome-scale metabolic model of Bacillus subtilis str. 168. It holds 12 reactions and 18 genes.

reaction | equation | compartment | EC | gene rule | PMID
FDH: Formate Dehydrogenase | Formate + Nicotinamide adenine dinucleotide => carbon dioxide + Nicotinamide adenine dinucleotide - reduced | cytosol | 1.2.1.2 | (g.423.peg.402 or g.423.peg.2525) or (g.423.peg.1724 or g.423.peg.3427) or g.423.peg.3183 | -
GCALDL: Glycoaldehyde:CO2 ligase | carbon dioxide + glycolaldehyde => proton + 3-hydroxypyruvate | cytosol | - | g.423.peg.2324 | -
GLFRDO: glu-L[c]:ferredoxin oxidoreductase (transaminating) | Oxidized ferredoxin + 2 L-glutamate(1-) <=> 2-Oxoglutarate + Reduced ferredoxin + L-glutamine | cytosol | - | 224308.1.peg.660 | -
TARCGLYL: (R,R)-tartrate carboxy-lyase (D-glycerate-forming) | proton + L-tartrate <=> carbon dioxide + D-glycerate | cytosol | - | g.423.peg.3468 and g.423.peg.3468 | -
TRSARr: tartronate semialdehyde reductase | 2-Hydroxy-3-oxopropanoate + proton + Nicotinamide adenine dinucleotide - reduced <=> D-glycerate + Nicotinamide adenine dinucleotide | cytosol | 1.1.1, 1.1.1.60 | (g.423.peg.210 or g.423.peg.4301) or (g.423.peg.210 or g.423.peg.4301) | -
TARTRDH: tartrate dehydrogenase | Nicotinamide adenine dinucleotide + L-tartrate <=> proton + Nicotinamide adenine dinucleotide - reduced + Oxaloglycolate | cytosol | 1.1.1.93 | (g.423.peg.3468 and g.423.peg.3468) or g.423.peg.3468 | -
TARTRDH2: meso-Tartaric acid:NAD+ oxidoreductase | Nicotinamide adenine dinucleotide + meso-Tartrate <=> proton + Nicotinamide adenine dinucleotide - reduced + Oxaloglycolate | cytosol | 1.1.1.93 | (g.423.peg.3468 and g.423.peg.3468) or g.423.peg.3468 | -
TRSARry: tartronate semialdehyde reductase, NADP | 2-Hydroxy-3-oxopropanoate + proton + Nicotinamide adenine dinucleotide phosphate - reduced => D-glycerate + Nicotinamide adenine dinucleotide phosphate | cytosol | - | (g.423.peg.4301 or g.423.peg.210) or (g.423.peg.4301 or g.423.peg.210) | -
GLXO1: Glyoxylate Oxidase | glyoxylate + Water + Nicotinamide adenine dinucleotide => 2 proton + Nicotinamide adenine dinucleotide - reduced + oxalate(2-) | cytosol | - | g.423.peg.3680 or g.423.peg.3454 or g.423.peg.3685 or g.423.peg.4070 or g.423.peg.1403 | -
GLYCLTDx: Glycolate dehydrogenase (NAD) | glyoxylate + proton + Nicotinamide adenine dinucleotide - reduced => glycolate + Nicotinamide adenine dinucleotide | cytosol | 1.1.1.26, 1.1.1.29, 1.1.1.79 | (g.423.peg.2742 and (g.423.peg.2742 or g.423.peg.1329)) or g.423.peg.2742 | -
GLYCTO1: Glycolate oxidase | glycolate + O2 => glyoxylate + Hydrogen peroxide | cytosol | 1.1.3.15 | g.423.peg.2853 and unknown gene | -
GLYCLTDy: Glycolate Dehydrogenase (NADP) | glyoxylate + proton + Nicotinamide adenine dinucleotide phosphate - reduced => glycolate + Nicotinamide adenine dinucleotide phosphate | cytosol | 1.1.1.79 | g.423.peg.2742 and (g.423.peg.1329 or g.423.peg.2742) | -